iCN718 strain model 470.3351: Riboflavin metabolism
Organism: Acinetobacter baumannii strain 470.3351
10 reactions and 8 genes.

1. GTP cyclohydrolase II (GTPCII)
   GTP C10H12N5O14P3 + 3 H2O → 2 5 Diamino 6 hydroxy 4 5 phosphoribosylamino pyrimidine C9H14N5O8P + Formate + 2 H+ + Diphosphate  (cytosol)
   Genes: ABAYE0096 or ABAYE0379

2. Diaminohydroxyphosphoribosylaminopyrimidine deaminase (DHPPDA)
   2 5 Diamino 6 hydroxy 4 5 phosphoribosylamino pyrimidine C9H14N5O8P + H2O + H+ → 5-Amino-6-(5'-phosphoribosylamino)uracil + Ammonium  (cytosol)
   Genes: ABAYE3546

3. 5-amino-6-(5-phosphoribosylamino)uracil reductase (APRAUR), EC 1.1.1.193
   5-Amino-6-(5'-phosphoribosylamino)uracil + H+ + Nicotinamide adenine dinucleotide phosphate - reduced → 5-Amino-6-(5'-phosphoribitylamino)uracil + Nicotinamide adenine dinucleotide phosphate  (cytosol)
   Genes: ABAYE3546

4. Pyrimidine phosphatase (PMDPHT), EC 3.1.3.-, 3.1.3.104
   5-Amino-6-(5'-phosphoribitylamino)uracil + H2O → 4-(1-D-Ribitylamino)-5-aminouracil + Phosphate  (cytosol)

5. Riboflavin synthase (RBFSa), EC 2.5.1.78, 2.5.1.9
   4-(1-D-Ribitylamino)-5-aminouracil + 3,4-dihydroxy-2-butanone 4-phosphate → 6,7-Dimethyl-8-(1-D-ribityl)lumazine + 2 H2O + Phosphate  (cytosol)
   Genes: ABAYE0095

6. Riboflavin synthase (RBFSb), EC 2.5.1.9
   2 6,7-Dimethyl-8-(1-D-ribityl)lumazine → 4-(1-D-Ribitylamino)-5-aminouracil + Riboflavin C17H20N4O6  (cytosol)
   Genes: ABAYE3544

7. Riboflavin kinase (RBFK), EC 2.7.1.26
   ATP C10H12N5O13P3 + Riboflavin C17H20N4O6 → ADP C10H12N5O10P2 + FMN C17H19N4O9P + H+  (cytosol)
   Genes: ABAYE3851

8. FMN adenylyltransferase (FMNAT), EC 2.7.7.2
   ATP C10H12N5O13P3 + FMN C17H19N4O9P + H+ → Flavin adenine dinucleotide oxidized + Diphosphate  (cytosol)
   Genes: ABAYE3851

9. 3,4-Dihydroxy-2-butanone-4-phosphate synthase (DB4PS), EC 4.1.99.12
   D-Ribulose 5-phosphate → 3,4-dihydroxy-2-butanone 4-phosphate + Formate + H+  (cytosol)
   Genes: ABAYE0096 or ABAYE2987

10. Nicotinate-nucleotide dimethylbenzimidazole phosphoribosyltransferase (NNDMBRT), EC 2.4.2.21
   5,6-Dimethylbenzimidazole + Nicotinate D-ribonucleotide → N1-(5-Phospho-alpha-D-ribosyl)-5,6-dimethylbenzimidazole + H+ + Nicotinate  (cytosol)
   Genes: ABAYE1993